AGORA 1.03 Campylobacter jejuni jejuni M1: Phenylalanine metabolism
Organism: Campylobacter jejuni jejuni M1
11 reactions and 10 genes.

- D-Erythrose 4-phosphate + H2O + Phosphoenolpyruvate -> 2-Dehydro-3-deoxy-D-arabino-heptonate 7-phosphate + phosphate in the cytosol. 3-deoxy-D-arabino-heptulosonate 7-phosphate synthetase (EC 2.5.1.54), encoded by 645464.7.peg.696.
- 2-Dehydro-3-deoxy-D-arabino-heptonate 7-phosphate -> 3-Dehydroquinate + phosphate in the cytosol. 3-dehydroquinate synthase (EC 4.2.3.4), encoded by 645464.7.peg.968.
- 3-Dehydroquinate -> 3-Dehydroshikimate + H2O in the cytosol. 3-dehydroquinate dehydratase, irreversible (EC 4.2.1.10), encoded by 645464.7.peg.66.
- 3-Dehydroshikimate + H+ + NADPH <-> NADP+ + Shikimate in the cytosol. shikimate dehydrogenase (EC 1.1.1.25, 1.1.1.282), encoded by 645464.7.peg.385.
- ATP + Shikimate -> ADP + H+ + Shikimate 5-phosphate in the cytosol. shikimate kinase (EC 2.7.1.71), encoded by 645464.7.peg.367.
- Phosphoenolpyruvate + Shikimate 5-phosphate <-> 5-O-(1-Carboxyvinyl)-3-phosphoshikimate + phosphate in the cytosol. 3-phosphoshikimate 1-carboxyvinyltransferase (EC 2.5.1.19), encoded by 645464.7.peg.853.
- 5-O-(1-Carboxyvinyl)-3-phosphoshikimate -> chorismate + phosphate in the cytosol. chorismate synthase (EC 4.2.3.5), encoded by 645464.7.peg.1558.
- chorismate -> Prephenate in the cytosol. chorismate mutase (EC 5.4.99.5), encoded by 645464.7.peg.297.
- L-Arogenate + Oxaloacetate <-> L-aspartate(1-) + Prephenate in the cytosol. L-arogenate:2-oxoglutarate aminotransferase, encoded by 645464.7.peg.298.
- H+ + Prephenate -> CO2 + H2O + keto-phenylpyruvate in the cytosol. prephenate dehydratase (EC 4.2.1.51, 4.2.1.91), encoded by 645464.7.peg.297.
- 2-Oxoglutarate + L-phenylalanine <-> L-glutamate(1-) + keto-phenylpyruvate in the cytosol. Phenylalanine Transaminase (EC 2.6.1.1, 2.6.1.5, 2.6.1.57), encoded by 645464.3.peg.300.